SRR9220730.asm1 (Gibbons-Lab/2021_microbiome_course_data): Transport, Inner Membrane (part 1 of 2)
Organism: an organism or community that the file does not name
198 reactions and 98 genes.
The model file names no subsystems; reactions are grouped by the subsystem or pathway that their identifiers have in BiGG, VMH, KEGG or MetaCyc, so a group may be only a fragment of its pathway.

1. 1,2 diacylglycerol transport via flipping (periplasm to cytoplasm, n-C14:0)
   1,2-Diacyl-sn-glycerol (ditetradecanoyl, n-C14:0) [periplasm] → 1,2-Diacyl-sn-glycerol (ditetradecanoyl, n-C14:0) [cytosol]
   MetaNetX MNXR94676

2. 1,2 diacylglycerol transport via flipping (periplasm to cytoplasm, n-C14:1)
   1,2-Diacyl-sn-glycerol (ditetradec-7-enoyl, n-C14:1) [periplasm] → 1,2-Diacyl-sn-glycerol (ditetradec-7-enoyl, n-C14:1) [cytosol]
   MetaNetX MNXR94677

3. 1,2 diacylglycerol transport via flipping (periplasm to cytoplasm, n-C16:0)
   1,2-Diacyl-sn-glycerol (dihexadecanoyl, n-C16:0) [periplasm] → 1,2-Diacyl-sn-glycerol (dihexadecanoyl, n-C16:0) [cytosol]
   MetaNetX MNXR94678

4. 1,2 diacylglycerol transport via flipping (periplasm to cytoplasm, n-C16:1)
   1,2-Diacyl-sn-glycerol (dihexadec-9-enoyl, n-C16:1) [periplasm] → 1,2-Diacyl-sn-glycerol (dihexadec-9-enoyl, n-C16:1) [cytosol]
   MetaNetX MNXR94679

5. 1,2 diacylglycerol transport via flipping (periplasm to cytoplasm, n-C18:0)
   1,2-Diacyl-sn-glycerol (dioctadecanoyl, n-C18:0) [periplasm] → 1,2-Diacyl-sn-glycerol (dioctadecanoyl, n-C18:0) [cytosol]
   MetaNetX MNXR94680

6. 1,2 diacylglycerol transport via flipping (periplasm to cytoplasm, n-C18:1)
   1,2-Diacyl-sn-glycerol (dioctadec-11-enoyl, n-C18:1) [periplasm] → 1,2-Diacyl-sn-glycerol (dioctadec-11-enoyl, n-C18:1) [cytosol]
   MetaNetX MNXR94681

7. 2 5 diketo D gluconate transport via proton symport  reversible  periplasm
   2,5-diketo-D-gluconate [periplasm] + H+ [periplasm] → 2,5-diketo-D-gluconate [cytosol] + H+ [cytosol]

8. 2-Acyl-sn-glycero-3-phosphoethanolamine (n-C12:0) transporter via facilitated diffusion (periplasm)
   2-Acyl-sn-glycero-3-phosphoethanolamine (n-C12:0) [periplasm] → 2-Acyl-sn-glycero-3-phosphoethanolamine (n-C12:0) [cytosol]
   MetaNetX MNXR94750

9. 2-Acyl-sn-glycero-3-phosphoethanolamine (n-C14:0) transporter via facilitated diffusion (periplasm)
   2-Acyl-sn-glycero-3-phosphoethanolamine (n-C14:0) [periplasm] → 2-Acyl-sn-glycero-3-phosphoethanolamine (n-C14:0) [cytosol]
   MetaNetX MNXR94751

10. 2-Acyl-sn-glycero-3-phosphoethanolamine (n-C14:1) transporter via facilitated diffusion (periplasm)
   2-Acyl-sn-glycero-3-phosphoethanolamine (n-C14:1) [periplasm] → 2-Acyl-sn-glycero-3-phosphoethanolamine (n-C14:1) [cytosol]
   MetaNetX MNXR94752

11. 2-Acyl-sn-glycero-3-phosphoethanolamine (n-C16:0) transporter via facilitated diffusion (periplasm)
   2-Acyl-sn-glycero-3-phosphoethanolamine (n-C16:0) [periplasm] → 2-Acyl-sn-glycero-3-phosphoethanolamine (n-C16:0) [cytosol]
   MetaNetX MNXR94753

12. 2-Acyl-sn-glycero-3-phosphoethanolamine (n-C16:1) transporter via facilitated diffusion (periplasm)
   2-Acyl-sn-glycero-3-phosphoethanolamine (n-C16:1) [periplasm] → 2-Acyl-sn-glycero-3-phosphoethanolamine (n-C16:1) [cytosol]
   MetaNetX MNXR94754

13. 2-Acyl-sn-glycero-3-phosphoethanolamine (n-C18:0) transporter via facilitated diffusion (periplasm)
   2-Acyl-sn-glycero-3-phosphoethanolamine (n-C18:0) [periplasm] → 2-Acyl-sn-glycero-3-phosphoethanolamine (n-C18:0) [cytosol]
   MetaNetX MNXR94755

14. 2-Acyl-sn-glycero-3-phosphoethanolamine (n-C18:1) transporter via facilitated diffusion (periplasm)
   2-Acyl-sn-glycero-3-phosphoethanolamine (n-C18:1) [periplasm] → 2-Acyl-sn-glycero-3-phosphoethanolamine (n-C18:1) [cytosol]
   MetaNetX MNXR94756

15. 2-Acyl-sn-glycero-3-phosphoglycerol (n-C12:0) transporter via facilitated diffusion (periplasm)
   2-Acyl-sn-glycero-3-phosphoglycerol (n-C12:0) [periplasm] → 2-Acyl-sn-glycero-3-phosphoglycerol (n-C12:0) [cytosol]
   MetaNetX MNXR94764

16. 2-Acyl-sn-glycero-3-phosphoglycerol (n-C14:0) transporter via facilitated diffusion (periplasm)
   2-Acyl-sn-glycero-3-phosphoglycerol (n-C14:0) [periplasm] → 2-Acyl-sn-glycero-3-phosphoglycerol (n-C14:0) [cytosol]
   MetaNetX MNXR94765

17. 2-Acyl-sn-glycero-3-phosphoglycerol (n-C14:1) transporter via facilitated diffusion (periplasm)
   2-Acyl-sn-glycero-3-phosphoglycerol (n-C14:1) [periplasm] → 2-Acyl-sn-glycero-3-phosphoglycerol (n-C14:1) [cytosol]
   MetaNetX MNXR94766

18. 2-Acyl-sn-glycero-3-phosphoglycerol (n-C16:0) transporter via facilitated diffusion (periplasm)
   2-Acyl-sn-glycero-3-phosphoglycerol (n-C16:0) [periplasm] → 2-Acyl-sn-glycero-3-phosphoglycerol (n-C16:0) [cytosol]
   MetaNetX MNXR94767

19. 2-Acyl-sn-glycero-3-phosphoglycerol (n-C16:1) transporter via facilitated diffusion (periplasm)
   2-Acyl-sn-glycero-3-phosphoglycerol (n-C16:1) [periplasm] → 2-Acyl-sn-glycero-3-phosphoglycerol (n-C16:1) [cytosol]
   MetaNetX MNXR94768

20. 2-Acyl-sn-glycero-3-phosphoglycerol (n-C18:0) transporter via facilitated diffusion (periplasm)
   2-Acyl-sn-glycero-3-phosphoglycerol (n-C18:0) [periplasm] → 2-Acyl-sn-glycero-3-phosphoglycerol (n-C18:0) [cytosol]
   MetaNetX MNXR94769

21. 2-Acyl-sn-glycero-3-phosphoglycerol (n-C18:1) transporter via facilitated diffusion (periplasm)
   2-Acyl-sn-glycero-3-phosphoglycerol (n-C18:1) [periplasm] → 2-Acyl-sn-glycero-3-phosphoglycerol (n-C18:1) [cytosol]
   MetaNetX MNXR94770

22. 2 ketogluconate transporter
   2-Dehydro-D-gluconate [periplasm] + H+ [periplasm] → 2-Dehydro-D-gluconate [cytosol] + H+ [cytosol]
   MetaNetX MNXR94790

23. 4-aminobutyrate transport in via proton symport (periplasm)
   4-Aminobutanoate [periplasm] + H+ [periplasm] → 4-Aminobutanoate [cytosol] + H+ [cytosol]
   Genes: k141_30_10 or k141_54_3
   Rhea 28915, 28916; MetaNetX MNXR94994

24. Acetaldehyde reversible transport (periplasm)
   Acetaldehyde [periplasm] ⇌ Acetaldehyde [cytosol]
   Genes: none (spontaneous)
   MetaNetX MNXR95212

25. N-Acetyl-D-glucosamine transport via PEP:Pyr PTS  (periplasm)
   N-Acetyl-D-glucosamine [periplasm] + Phosphoenolpyruvate [cytosol] → N-Acetyl-D-glucosamine 6-phosphate [cytosol] + Pyruvate [cytosol]
   Genes: k141_25_10 or k141_30_77 or (k141_25_10 and k141_30_77)
   MetaNetX MNXR95253

26. Adenine transport via proton symport (reversible) (periplasm)
   Adenine [periplasm] + H+ [periplasm] → Adenine [cytosol] + H+ [cytosol]
   Genes: k141_15_7 or k141_69_49
   Rhea 28719, 28720; MetaNetX MNXR95446

27. AEP transport via ABC system periplasm
   2-Aminoethylphosphonate [periplasm] + ATP [cytosol] + H2O [cytosol] → 2-Aminoethylphosphonate [cytosol] + ADP [cytosol] + H+ [cytosol] + Phosphate [cytosol]
   Genes: k141_25_87 or k141_69_26
   Rhea 32775, 32776; MetaNetX MNXR95498

28. D-alanyl-D-alanine (DalaDala) transport via ABC system (periplasm)
   D-Alanyl-D-alanine [periplasm] + ATP [cytosol] + H2O [cytosol] → ADP [cytosol] + D-Alanyl-D-alanine [cytosol] + H+ [cytosol] + Phosphate [cytosol]
   Genes: (k141_58_165 and k141_58_166) or (k141_19_23 and k141_58_164 and k141_71_34) or (k141_58_165 and k141_58_166 and k141_71_34) or (k141_19_22 and k141_19_23 and k141_58_165 and k141_71_34) or (k141_19_22 and k141_19_23 and k141_71_34 and k141_71_36) or (k141_19_23 and k141_58_164 and k141_58_168 and k141_71_34) or (k141_19_22 and k141_19_23 and k141_71_34 and k141_71_36 and k141_71_73)
   MetaNetX MNXR95677

29. L-alanine transport via ABC system (periplasm)
   L-Alanine [periplasm] + ATP [cytosol] + H2O [cytosol] → ADP [cytosol] + L-Alanine [cytosol] + H+ [cytosol] + Phosphate [cytosol]
   Genes: k141_32_43 and k141_32_44 and k141_32_45 and k141_32_46
   MetaNetX MNXR95703

30. L-alanine transport in via proton symport (periplasm)
   L-Alanine [periplasm] + H+ [periplasm] → L-Alanine [cytosol] + H+ [cytosol]
   Genes: k141_35_17
   Rhea 29443, 29444; MetaNetX MNXR95704

31. Arbutin transport via PEP:Pyr PTS (periplasm)
   Arbutin [periplasm] + Phosphoenolpyruvate [cytosol] → Arbutin 6-phosphate [cytosol] + Pyruvate [cytosol]
   Genes: k141_25_10 or (k141_25_10 and k141_30_77)
   Rhea 34943, 34944; MetaNetX MNXR95932

32. L-arabinose transport via ABC system (periplasm), EC 3.6.3.17
   L-Arabinose [periplasm] + ATP [cytosol] + H2O [cytosol] → ADP [cytosol] + L-Arabinose [cytosol] + H+ [cytosol] + Phosphate [cytosol]
   Genes: k141_32_12 or k141_32_9 or k141_50_3
   MetaNetX MNXR95935

33. L-arabinose transport via proton symport (periplasm)
   L-Arabinose [periplasm] + H+ [periplasm] → L-Arabinose [cytosol] + H+ [cytosol]
   Genes: k141_30_76
   MetaNetX MNXR95936

34. L-arginine transport via ABC system (periplasm), EC 3.6.3.21
   L-Arginine [periplasm] + ATP [cytosol] + H2O [cytosol] → ADP [cytosol] + L-Arginine [cytosol] + H+ [cytosol] + Phosphate [cytosol]
   Genes: k141_58_126 or (k141_43_5 and k141_58_126) or (k141_43_5 and k141_59_42) or (k141_39_31 and k141_43_6 and k141_59_42) or (k141_39_31 and k141_50_14 and k141_59_42) or (k141_43_5 and k141_43_6 and k141_58_126) or (k141_50_15 and k141_50_17 and k141_59_43)
   Rhea 29879, 29880; MetaNetX MNXR95952

35. L lysine transport in via proton symport  periplasm
   L-Arginine [periplasm] + H+ [periplasm] → L-Arginine [cytosol] + H+ [cytosol]
   Genes: k141_39_14

36. Arsenite transporter via sodium antiport (periplasm)
   Arsenite [cytosol] + Sodium [periplasm] → Arsenite [periplasm] + Sodium [cytosol]
   Genes: k141_31_3
   MetaNetX MNXR96071

37. L-aspartate transport via ABC system (periplasm), EC 3.6.3.21
   L-Aspartate [periplasm] + ATP [cytosol] + H2O [cytosol] → ADP [cytosol] + L-Aspartate [cytosol] + H+ [cytosol] + Phosphate [cytosol]
   Genes: (k141_50_15 and k141_50_17) or (k141_50_17 and k141_58_126) or (k141_50_15 and k141_50_17 and k141_58_126) or (k141_50_15 and k141_50_17 and k141_59_43)
   Rhea 29039, 29040; MetaNetX MNXR96103

38. L-aspartate uptake via facillitated diffusion
   L-Aspartate [periplasm] ⇌ L-Aspartate [cytosol]

39. Beta-alanine transport in via proton symport (periplasm)
   Beta-Alanine [periplasm] + H+ [periplasm] → Beta-Alanine [cytosol] + H+ [cytosol]
   Genes: k141_35_17 or k141_54_3
   Rhea 29459, 29460; MetaNetX MNXR96212

40. Bicarbonate transport via ABC system (periplasm)
   ATP [cytosol] + H2O [cytosol] + Bicarbonate [periplasm] → ADP [cytosol] + H+ [cytosol] + Bicarbonate [cytosol] + Phosphate [cytosol]
   Genes: k141_69_44
   MetaNetX MNXR96227

41. Benzyl alcohol transport in via proton symport (periplasm)
   Benzyl alcohol [periplasm] + H+ [periplasm] → Benzyl alcohol [cytosol] + H+ [cytosol]
   MetaNetX MNXR96360

42. Calcium transport via ABC system (periplasm), EC 3.6.3.8
   ATP [cytosol] + Calcium [periplasm] + H2O [cytosol] → ADP [cytosol] + Calcium [cytosol] + H+ [cytosol] + Phosphate [cytosol]
   Genes: k141_19_16 or k141_26_11
   Rhea 18105, 18106; MetaNetX MNXR96434

43. Cellobiose transport via PEPPyr PTS
   Cellobiose [extracellular space] + Phosphoenolpyruvate [cytosol] → 6-Phospho-beta-D-glucosyl-(1,4)-D-glucose [cytosol] + Pyruvate [cytosol]
   Genes: k141_25_10 or (k141_25_10 and k141_30_77)
   MetaNetX MNXR96586

44. L-Cysteinylglycine (Cys-Gly) transport via ABC system (periplasm)
   ATP [cytosol] + Cys Gly [periplasm] + H2O [cytosol] → ADP [cytosol] + Cys Gly [cytosol] + H+ [cytosol] + Phosphate [cytosol]
   Genes: (k141_19_23 and k141_58_164 and k141_71_34) or (k141_19_22 and k141_19_23 and k141_58_165 and k141_71_34) or (k141_19_22 and k141_19_23 and k141_71_34 and k141_71_36) or (k141_19_23 and k141_58_164 and k141_58_168 and k141_71_34) or (k141_19_22 and k141_19_23 and k141_71_34 and k141_71_36 and k141_71_73)
   MetaNetX MNXR96656

45. Choline transport via ABC system (periplasm)
   ATP [cytosol] + Choline [periplasm] + H2O [cytosol] → ADP [cytosol] + Choline [cytosol] + H+ [cytosol] + Phosphate [cytosol]
   Genes: k141_7_13
   Rhea 38715, 38716; MetaNetX MNXR96691

46. Chitobiose transport via PEP:Pyr PTS (periplasm)
   N,N'-diacetylchitobiose [periplasm] + Phosphoenolpyruvate [cytosol] → Diacetylchitobiose-6-phosphate [cytosol] + Pyruvate [cytosol]
   Genes: k141_25_10
   MetaNetX MNXR138170

47. Citrate proton symport periplasm
   Citrate [periplasm] + H+ [periplasm] → Citrate [cytosol] + H+ [cytosol]
   Genes: k141_46_8 or k141_50_25
   Rhea 32123, 32124; MetaNetX MNXR96746

48. Chloramphenicol transport via diffusion  periplasm to cytosol
   Chloramphenicol [periplasm] → Chloramphenicol [cytosol]

49. CO2 transporter via diffusion (periplasm)
   CO2 [periplasm] ⇌ CO2 [cytosol]
   Genes: none (spontaneous)
   MetaNetX MNXR96810

50. Creatine transport via proton symport  reversible  periplasm
   Creatine cytosol [periplasm] + H+ [periplasm] → Creatine cytosol [cytosol] + H+ [cytosol]
   Genes: k141_50_25

51. L-carnitine transport via ABC system (periplasm)
   ATP [cytosol] + L-Carnitine [periplasm] + H2O [cytosol] → ADP [cytosol] + L-Carnitine [cytosol] + H+ [cytosol] + Phosphate [cytosol]
   Genes: k141_35_4
   Rhea 38719, 38720; MetaNetX MNXR96905

52. L-carnitine outward transport (H+ antiport)
   L-Carnitine [periplasm] + H+ [periplasm] → L-Carnitine [cytosol] + H+ [cytosol]
   Genes: k141_50_25
   MetaNetX MNXR96907

53. Cretinine transport via proton symport  reversible  periplasm
   Creatinine [periplasm] + H+ [periplasm] → Creatinine [cytosol] + H+ [cytosol]

54. Crotonobetaine transport via ABC system (periplasm)
   ATP [cytosol] + Crotonobetaine [periplasm] + H2O [cytosol] → ADP [cytosol] + Crotonobetaine [cytosol] + H+ [cytosol] + Phosphate [cytosol]
   Genes: k141_35_4
   MetaNetX MNXR96938

55. Cronobetaine outward transport (H+ antiport)
   Crotonobetaine [periplasm] + H+ [periplasm] ⇌ Crotonobetaine [cytosol] + H+ [cytosol]
   Genes: k141_50_25
   MetaNetX MNXR96939

56. Copper transport via ABC system (periplasm), EC 3.6.3.4
   ATP [cytosol] + Copper [periplasm] + H2O [cytosol] → ADP [cytosol] + Copper [cytosol] + H+ [cytosol] + Phosphate [cytosol]
   Genes: k141_25_12 or (k141_31_68 and k141_71_21)
   Rhea 10376, 10377; MetaNetX MNXR96952

57. Co transport via diffusion (periplasm to cytosol)
   Carbon monoxide [periplasm] ⇌ Carbon monoxide [cytosol]
   Genes: none (spontaneous)
   MetaNetX MNXR96863

58. D-alanine transport via ABC peptide transporter
   D-Alanine [periplasm] + ATP [cytosol] + H2O [cytosol] → ADP [cytosol] + D-Alanine [cytosol] + H+ [cytosol] + Phosphate [cytosol]
   Genes: k141_32_43 and k141_32_44 and k141_32_45 and k141_32_46

59. D-alanine transport in via proton symport (periplasm)
   D-Alanine [periplasm] + H+ [periplasm] → D-Alanine [cytosol] + H+ [cytosol]
   Genes: k141_35_17
   Rhea 28903, 28904; MetaNetX MNXR97135

60. D-serine transport in via proton symport (periplasm)
   H+ [periplasm] + D-Serine [periplasm] → H+ [cytosol] + D-Serine [cytosol]
   Genes: k141_35_17
   MetaNetX MNXR97798

61. 1-deoxy-d-xyluose transport
   1-deoxy-D-xylulose [periplasm] + H+ [periplasm] → 1-deoxy-D-xylulose [cytosol] + H+ [cytosol]
   MetaNetX MNXR97834

62. Ethanolamine transport in via proton symport
   Ethanolamine [periplasm] + H+ [periplasm] → Ethanolamine [cytosol] + H+ [cytosol]
   Genes: k141_58_156
   MetaNetX MNXR97975

63. Ethanol reversible transport via diffusion (periplasm)
   Ethanol [periplasm] ⇌ Ethanol [cytosol]
   Genes: none (spontaneous)
   Rhea 35267, 35268; MetaNetX MNXR97980

64. Formaldehyde transport via diffusion (periplasm)
   Formaldehyde [periplasm] ⇌ Formaldehyde [cytosol]
   Genes: none (spontaneous)
   MetaNetX MNXR99238

65. Enterochelin transport2 via ABC system periplasm
   ATP [cytosol] + Enterochelin [cytosol] + H2O [cytosol] → ADP [cytosol] + Enterochelin [periplasm] + H+ [cytosol] + Phosphate [cytosol]
   Genes: k141_52_9
   MetaNetX MNXR99542

66. Fructose transport via PEP:Pyr PTS (f6p generating) (periplasm)
   D-Fructose [periplasm] + Phosphoenolpyruvate [cytosol] → D-Fructose 6-phosphate [cytosol] + Pyruvate [cytosol]
   Genes: k141_25_10
   MetaNetX MNXR99662

67. D-fructose transport via PEP:Pyr PTS (periplasm)
   D-Fructose [periplasm] + Phosphoenolpyruvate [cytosol] → D-Fructose 1-phosphate [cytosol] + Pyruvate [cytosol]
   Genes: k141_25_10
   MetaNetX MNXR99661

68. Sn-glycerol-3-phosphocholine transport via ABC system (periplasm)
   ATP [cytosol] + Sn-Glycero-3-phosphocholine [periplasm] + H2O [cytosol] → ADP [cytosol] + Sn-Glycero-3-phosphocholine [cytosol] + H+ [cytosol] + Phosphate [cytosol]
   Genes: (k141_16_10 and k141_46_30 and k141_63_1) or (k141_30_84 and k141_48_40 and k141_63_1) or (k141_48_40 and k141_48_41 and k141_63_1)
   MetaNetX MNXR99873

69. Sn-glycerol-3-phosphoethanolamine transport via ABC system (periplasm)
   ATP [cytosol] + Sn-Glycero-3-phosphoethanolamine [periplasm] + H2O [cytosol] → ADP [cytosol] + Sn-Glycero-3-phosphoethanolamine [cytosol] + H+ [cytosol] + Phosphate [cytosol]
   Genes: (k141_16_10 and k141_46_30 and k141_63_1) or (k141_30_84 and k141_48_40 and k141_63_1) or (k141_48_40 and k141_48_41 and k141_63_1)
   MetaNetX MNXR99883

70. Sn-glycerol-3-phosphoglycerol transport via ABC system (periplasm)
   ATP [cytosol] + Glycerophosphoglycerol [periplasm] + H2O [cytosol] → ADP [cytosol] + Glycerophosphoglycerol [cytosol] + H+ [cytosol] + Phosphate [cytosol]
   Genes: (k141_16_10 and k141_46_30 and k141_63_1) or (k141_30_84 and k141_48_40 and k141_63_1) or (k141_48_40 and k141_48_41 and k141_63_1)
   MetaNetX MNXR99885

71. Sn-glycerol-3-phosphoethanolamine transport via ABC system (periplasm)
   ATP [cytosol] + Sn-Glycero-3-phospho-1-inositol [periplasm] + H2O [cytosol] → ADP [cytosol] + Sn-Glycero-3-phospho-1-inositol [cytosol] + H+ [cytosol] + Phosphate [cytosol]
   Genes: (k141_16_10 and k141_46_30 and k141_63_1) or (k141_30_84 and k141_48_40 and k141_63_1) or (k141_48_40 and k141_48_41 and k141_63_1)
   MetaNetX MNXR99887

72. Sn-glycerol-3-phosphoserine transport via ABC system (periplasm)
   ATP [cytosol] + Glycerophosphoserine [periplasm] + H2O [cytosol] → ADP [cytosol] + Glycerophosphoserine [cytosol] + H+ [cytosol] + Phosphate [cytosol]
   Genes: (k141_16_10 and k141_46_30 and k141_63_1) or (k141_30_84 and k141_48_40 and k141_63_1) or (k141_48_40 and k141_48_41 and k141_63_1)
   MetaNetX MNXR99892

73. D-galactose transport via ABC system (periplasm), EC 3.6.3.17
   ATP [cytosol] + D-Galactose [periplasm] + H2O [cytosol] → ADP [cytosol] + D-Galactose [cytosol] + H+ [cytosol] + Phosphate [cytosol]
   Genes: k141_50_2 or (k141_32_12 and k141_32_13) or (k141_32_12 and k141_50_2) or (k141_50_1 and k141_50_2 and k141_50_4) or (k141_50_1 and k141_50_2 and k141_50_3 and k141_50_4)
   MetaNetX MNXR100023

74. D-galactose transport in via proton symport (periplasm)
   D-Galactose [periplasm] + H+ [periplasm] → D-Galactose [cytosol] + H+ [cytosol]
   Genes: k141_30_76
   Rhea 29019, 29020; MetaNetX MNXR100026

75. D-glucose transport via ABC system (periplasm), EC 3.6.3.17
   ATP [cytosol] + D-Glucose [periplasm] + H2O [cytosol] → ADP [cytosol] + D-Glucose [cytosol] + H+ [cytosol] + Phosphate [cytosol]
   Genes: k141_50_2 or (k141_32_12 and k141_32_13) or (k141_32_12 and k141_50_2) or (k141_46_107 and k141_46_29 and k141_63_1)
   MetaNetX MNXR100236

76. D-glucose transport via PEP:Pyr PTS (periplasm)
   D-Glucose [periplasm] + Phosphoenolpyruvate [cytosol] → D-Glucose 6-phosphate [cytosol] + Pyruvate [cytosol]
   Genes: k141_25_10
   MetaNetX MNXR100237

77. D-glucose transport in via proton symport (periplasm)
   D-Glucose [periplasm] + H+ [periplasm] → D-Glucose [cytosol] + H+ [cytosol]
   Genes: k141_30_76
   MetaNetX MNXR100238

78. L-glutamine transport via ABC system (periplasm), EC 3.6.3.21
   ATP [cytosol] + L-Glutamine [periplasm] + H2O [cytosol] → ADP [cytosol] + L-Glutamine [cytosol] + H+ [cytosol] + Phosphate [cytosol]
   Genes: (k141_43_5 and k141_59_42) or (k141_50_17 and k141_58_125) or (k141_43_5 and k141_58_125 and k141_59_43) or (k141_50_17 and k141_58_125 and k141_59_43)
   Rhea 29895, 29896; MetaNetX MNXR100258

79. L-glutamate transport via ABC system (periplasm), EC 3.6.3.21
   ATP [cytosol] + L-Glutamate [periplasm] + H2O [cytosol] → ADP [cytosol] + L-Glutamate [cytosol] + H+ [cytosol] + Phosphate [cytosol]
   Genes: (k141_50_15 and k141_50_17) or (k141_50_17 and k141_58_126) or (k141_50_15 and k141_50_17 and k141_58_126) or (k141_50_15 and k141_50_17 and k141_59_43)
   Rhea 29035, 29036; MetaNetX MNXR100299

80. Glyceraldehyde facilitated diffusion (periplasm)
   D-Glyceraldehyde [periplasm] ⇌ D-Glyceraldehyde [cytosol]
   Genes: k141_25_11
   MetaNetX MNXR100311

81. Sn-Glycerol 3-phosphate transport via ABC system (periplasm), EC 3.6.3.20
   ATP [cytosol] + Glycerol 3-phosphate [periplasm] + H2O [cytosol] → ADP [cytosol] + Glycerol 3-phosphate [cytosol] + H+ [cytosol] + Phosphate [cytosol]
   Genes: (k141_16_10 and k141_46_30 and k141_63_1) or (k141_30_84 and k141_48_40 and k141_63_1) or (k141_48_40 and k141_48_41 and k141_63_1)
   Rhea 21668, 21669; MetaNetX MNXR100320

82. Glycerol transport via channel (periplasm)
   Glycerol [cytosol] ⇌ Glycerol [periplasm]
   Genes: k141_25_11 (can also be spontaneous)
   Rhea 29675, 29676; MetaNetX MNXR100343

83. Guanine transport in via proton symport (periplasm)
   Guanine [periplasm] + H+ [periplasm] → Guanine [cytosol] + H+ [cytosol]
   Genes: k141_15_7 or k141_69_49
   MetaNetX MNXR100466

84. Guanine transport via diffusion (periplasm)
   Guanine [periplasm] ⇌ Guanine [cytosol]
   Genes: k141_15_7 or k141_46_24
   MetaNetX MNXR100465

85. H2O transport via diffusion (periplasm)
   H2O [periplasm] ⇌ H2O [cytosol]
   Genes: k141_25_11 or k141_38_24 (can also be spontaneous)
   Rhea 29667, 29668; MetaNetX MNXR98641

86. Mercury  Hg2  transport via diffusion  periplasm to cytoplasm
   Mercury charged 2 [periplasm] → Mercury charged 2 [cytosol]

87. L-histidine transport via ABC system (periplasm), EC 3.6.3.21
   ATP [cytosol] + H2O [cytosol] + L-Histidine [periplasm] → ADP [cytosol] + H+ [cytosol] + L-Histidine [cytosol] + Phosphate [cytosol]
   Genes: k141_58_126 or (k141_43_5 and k141_58_126) or (k141_43_5 and k141_50_16 and k141_58_126) or (k141_50_15 and k141_50_17 and k141_59_43) or (k141_32_43 and k141_32_44 and k141_32_45 and k141_32_46)
   Rhea 29891, 29892; MetaNetX MNXR100644

88. L-histidine reversible transport via proton symport (periplasm)
   H+ [periplasm] + L-Histidine [periplasm] → H+ [cytosol] + L-Histidine [cytosol]
   Genes: k141_35_13
   Rhea 37047, 37048; MetaNetX MNXR100645

89. L-homoserineserine efflux via proton symport
   H+ [periplasm] + L-Homoserine [cytosol] → H+ [cytosol] + L-Homoserine [periplasm]
   Genes: k141_30_14
   Rhea 29003, 29004; MetaNetX MNXR100676

90. Hypoxanthine transport in via proton symport (periplasm)
   H+ [periplasm] + Hypoxanthine [periplasm] → H+ [cytosol] + Hypoxanthine [cytosol]
   Genes: k141_15_7
   MetaNetX MNXR100748

91. Hypoxanthine transport (periplasm)
   Hypoxanthine [periplasm] ⇌ Hypoxanthine [cytosol]
   Genes: k141_15_7
   MetaNetX MNXR100749

92. Isocitrate transport in via proton symport
   H+ [periplasm] + Isocitrate [periplasm] → H+ [cytosol] + Isocitrate [cytosol]
   Genes: k141_46_8
   MetaNetX MNXR100787

93. Lactose transport via proton symport (periplasm)
   H+ [periplasm] + Lactose [periplasm] → H+ [cytosol] + Lactose [cytosol]
   Genes: k141_59_72
   Rhea 28867, 28868; MetaNetX MNXR101025

94. L-lysine transport via ABC system (periplasm), EC 3.6.3.21
   ATP [cytosol] + H2O [cytosol] + L-Lysine [periplasm] → ADP [cytosol] + H+ [cytosol] + L-Lysine [cytosol] + Phosphate [cytosol]
   Genes: k141_58_126 or (k141_43_5 and k141_58_126) or (k141_43_5 and k141_59_42) or (k141_50_17 and k141_59_42) or (k141_43_5 and k141_43_6 and k141_58_126) or (k141_43_5 and k141_50_14 and k141_59_42 and k141_59_45)
   Rhea 29887, 29888; MetaNetX MNXR101265

95. L-lysine transport in via proton symport (periplasm)
   H+ [periplasm] + L-Lysine [periplasm] → H+ [cytosol] + L-Lysine [cytosol]
   Genes: k141_39_14
   Rhea 28911, 28912; MetaNetX MNXR101266

96. Maltohexaose transport via ABC system (periplasm)
   ATP [cytosol] + H2O [cytosol] + Maltohexaose [periplasm] → ADP [cytosol] + H+ [cytosol] + Maltohexaose [cytosol] + Phosphate [cytosol]
   Genes: (k141_32_27 and k141_46_30 and k141_63_1) or (k141_35_4 and k141_46_30 and k141_63_1)
   MetaNetX MNXR101353

97. Maltose transport via ABC system (periplasm), EC 3.6.3.19
   ATP [cytosol] + H2O [cytosol] + Maltose [periplasm] → ADP [cytosol] + H+ [cytosol] + Maltose [cytosol] + Phosphate [cytosol]
   Genes: (k141_32_27 and k141_46_30 and k141_63_1) or (k141_35_4 and k141_46_30 and k141_63_1)
   Rhea 22132, 22133; MetaNetX MNXR101362

98. Maltose transport via PEP:Pyr PTS (periplasm)
   Maltose [periplasm] + Phosphoenolpyruvate [cytosol] → Maltose 6'-phosphate [cytosol] + Pyruvate [cytosol]
   Genes: k141_25_10
   MetaNetX MNXR101363

99. D-mannose transport via PEP:Pyr PTS (periplasm)
   D-Mannose [periplasm] + Phosphoenolpyruvate [cytosol] → D-Mannose 6-phosphate [cytosol] + Pyruvate [cytosol]
   Genes: k141_25_10
   MetaNetX MNXR101401

100. Melibiose transport in via symport (periplasm)
   H+ [periplasm] + Melibiose [periplasm] → H+ [cytosol] + Melibiose [cytosol]
   Genes: k141_59_72
   MetaNetX MNXR138587

101. Methanol reversible transport via diffusion (periplasm)
   Methanol [periplasm] ⇌ Methanol [cytosol]
   Genes: none (spontaneous)
   Rhea 34871, 34872; MetaNetX MNXR101464

102. D-methionine transport via ABC system (periplasm)
   ATP [cytosol] + H2O [cytosol] + D-Methionine [periplasm] → ADP [cytosol] + H+ [cytosol] + D-Methionine [cytosol] + Phosphate [cytosol]
   Genes: (k141_31_10 and k141_31_9) or (k141_31_8 and k141_31_9)
   Rhea 29767, 29768; MetaNetX MNXR101472